Microbial metabolism in diverse environments - Paracoccus contaminans (part 1 of 2)
KEGG pathway pcon01120
Organism: Paracoccus contaminans (Prokaryotes > Bacteria > Alphaproteobacteria > Paracoccus)
Projected from a reference pathway through KEGG orthologs, so not all of it need apply to this organism.
Class: Pathway map

Ethylmalonyl pathway (module M00373, complete in this genome):
(1) Acetyl-CoA <=> Acetoacetyl-CoA. 2 Acetyl-CoA <=> CoA + Acetoacetyl-CoA (R00238, EC 2.3.1.9). Catalysed by acetyl-CoA C-acetyltransferase: B0A89_08010, B0A89_09655, B0A89_14365.
(2) Acetoacetyl-CoA <=> (R)-3-Hydroxybutanoyl-CoA. (R)-3-Hydroxybutanoyl-CoA + NADP+ <=> Acetoacetyl-CoA + NADPH + H+ (R01977, EC 1.1.1.36). Catalysed by acetoacetyl-CoA reductase: B0A89_08520.
(3) (R)-3-Hydroxybutanoyl-CoA <=> Crotonoyl-CoA. (R)-3-Hydroxybutanoyl-CoA <=> Crotonoyl-CoA + H2O (R03027, EC 4.2.1.55). Catalysed by 3-hydroxybutyryl-CoA dehydratase: B0A89_13395.
(4) Crotonoyl-CoA <=> (2S)-Ethylmalonyl-CoA. (2S)-Ethylmalonyl-CoA + NADP+ <=> Crotonoyl-CoA + CO2 + NADPH + H+ (R09291, EC 1.3.1.85). Catalysed by crotonyl-CoA carboxylase/reductase: B0A89_06930.
(5) (2S)-Ethylmalonyl-CoA <=> (2R)-Ethylmalonyl-CoA (R09979, EC 5.1.99.1). Catalysed by methylmalonyl-CoA/ethylmalonyl-CoA epimerase: B0A89_10325.
(6) (2R)-Ethylmalonyl-CoA <=> (2S)-Methylsuccinyl-CoA (R09292, EC 5.4.99.63). Catalysed by ethylmalonyl-CoA mutase: B0A89_06935.
(7) (2S)-Methylsuccinyl-CoA <=> 2-Methylfumaryl-CoA. (2S)-Methylsuccinyl-CoA + Electron-transferring flavoprotein <=> 2-Methylfumaryl-CoA + Reduced electron-transferring flavoprotein (R09293, EC 1.3.8.12). Catalysed by (2S)-methylsuccinyl-CoA dehydrogenase: B0A89_08760.
(8) 2-Methylfumaryl-CoA <=> L-erythro-3-Methylmalyl-CoA. L-erythro-3-Methylmalyl-CoA <=> 2-Methylfumaryl-CoA + H2O (R05076, EC 4.2.1.148). Catalysed by 2-methylfumaryl-CoA hydratase: B0A89_09560.
(9) L-erythro-3-Methylmalyl-CoA <=> Propanoyl-CoA + Glyoxylate. Propanoyl-CoA + Glyoxylate <=> L-erythro-3-Methylmalyl-CoA (R00934, EC 4.1.3.24). Catalysed by malyl-CoA/(S)-citramalyl-CoA lyase: B0A89_03920.
(10) Glyoxylate <=> L-Malyl-CoA. L-Malyl-CoA <=> Acetyl-CoA + Glyoxylate (R00473, EC 4.1.3.24). Catalysed by malyl-CoA/(S)-citramalyl-CoA lyase: B0A89_03920.
(11) L-Malyl-CoA <=> (S)-Malate. L-Malyl-CoA + H2O <=> (S)-Malate + CoA (R10612, EC 3.1.2.30). Catalysed by (3S)-malyl-CoA thioesterase: B0A89_09550.
(12) From the product of step 9: Propanoyl-CoA <=> (S)-Methylmalonyl-CoA. ATP + Propanoyl-CoA + HCO3- <=> ADP + Orthophosphate + (S)-Methylmalonyl-CoA (R01859, EC 6.4.1.3). Catalysed by propionyl-CoA carboxylase alpha subunit: B0A89_13680; propionyl-CoA carboxylase beta subunit: B0A89_13655.
(13) (S)-Methylmalonyl-CoA <=> (R)-Methylmalonyl-CoA. (R)-Methylmalonyl-CoA <=> (S)-Methylmalonyl-CoA (R02765, EC 5.1.99.1). Catalysed by methylmalonyl-CoA/ethylmalonyl-CoA epimerase: B0A89_10325.
(14) (R)-Methylmalonyl-CoA <=> Succinyl-CoA (R00833, EC 5.4.99.2). Catalysed by methylmalonyl-CoA mutase: B0A89_13690.

Benzoate degradation, benzoate => catechol / methylbenzoate => methylcatechol (module M00551, complete in this genome):
(1) Benzoate <=> (1R,6S)-1,6-Dihydroxycyclohexa-2,4-diene-1-carboxylate. Benzoate + NADH + H+ + Oxygen <=> (1R,6S)-1,6-Dihydroxycyclohexa-2,4-diene-1-carboxylate + NAD+ (R05621, EC 1.14.12.10). Catalysed by benzoate/toluate 1,2-dioxygenase subunit alpha: B0A89_14325; benzoate/toluate 1,2-dioxygenase subunit beta: B0A89_14330; benzoate/toluate 1,2-dioxygenase reductase component: B0A89_14335.
(2) (1R,6S)-1,6-Dihydroxycyclohexa-2,4-diene-1-carboxylate <=> Catechol. (1R,6S)-1,6-Dihydroxycyclohexa-2,4-diene-1-carboxylate + NAD+ <=> Catechol + NADH + CO2 + H+ (R00813, EC 1.3.1.25). Catalysed by dihydroxycyclohexadiene carboxylate dehydrogenase: benD (B0A89_14340).
(3) New starting compound: Toluate <=> cis-1,2-Dihydroxy-4-methylcyclohexa-3,5-diene-1-carboxylate. Toluate + Oxygen + NADH + H+ <=> cis-1,2-Dihydroxy-4-methylcyclohexa-3,5-diene-1-carboxylate + NAD+ (R05290, EC 1.14.12.-). Catalysed by benzoate/toluate 1,2-dioxygenase subunit alpha: B0A89_14325; benzoate/toluate 1,2-dioxygenase subunit beta: B0A89_14330; benzoate/toluate 1,2-dioxygenase reductase component: B0A89_14335.
(4) cis-1,2-Dihydroxy-4-methylcyclohexa-3,5-diene-1-carboxylate <=> 4-Methylcatechol. cis-1,2-Dihydroxy-4-methylcyclohexa-3,5-diene-1-carboxylate + NAD+ <=> 4-Methylcatechol + CO2 + NADH + H+ (R05292, EC 1.3.1.67). Catalysed by dihydroxycyclohexadiene carboxylate dehydrogenase: benD.
(5) New starting compound: o-Toluate <=> 1,2-Dihydroxy-6-methylcyclohexa-3,5-dienecarboxylate. o-Toluate + Oxygen + NADH + H+ <=> 1,2-Dihydroxy-6-methylcyclohexa-3,5-dienecarboxylate + NAD+ (R05428, EC 1.14.12.-). Catalysed by benzoate/toluate 1,2-dioxygenase subunit alpha: B0A89_14325; benzoate/toluate 1,2-dioxygenase subunit beta: B0A89_14330; benzoate/toluate 1,2-dioxygenase reductase component: B0A89_14335.
(6) 1,2-Dihydroxy-6-methylcyclohexa-3,5-dienecarboxylate <=> 2,3-Dihydroxytoluene. 1,2-Dihydroxy-6-methylcyclohexa-3,5-dienecarboxylate + NAD+ <=> 2,3-Dihydroxytoluene + NADH + CO2 + H+ (R05314, EC 1.3.1.68). Catalysed by dihydroxycyclohexadiene carboxylate dehydrogenase: benD.
(7) New starting compound: m-Methylbenzoate <=> 1,6-Dihydroxy-5-methylcyclohexa-2,4-dienecarboxylate. m-Methylbenzoate + NADH + Oxygen + H+ <=> 1,6-Dihydroxy-5-methylcyclohexa-2,4-dienecarboxylate + NAD+ (R05665, EC 1.14.12.-). Catalysed by benzoate/toluate 1,2-dioxygenase subunit alpha: B0A89_14325; benzoate/toluate 1,2-dioxygenase subunit beta: B0A89_14330; benzoate/toluate 1,2-dioxygenase reductase component: B0A89_14335.
(8) 1,6-Dihydroxy-5-methylcyclohexa-2,4-dienecarboxylate <=> 2,3-Dihydroxytoluene. 1,6-Dihydroxy-5-methylcyclohexa-2,4-dienecarboxylate + NAD+ <=> 2,3-Dihydroxytoluene + CO2 + NADH + H+ (R05309, EC 1.3.1.-). Catalysed by dihydroxycyclohexadiene carboxylate dehydrogenase: benD.

Pentose phosphate pathway, non-oxidative phase, fructose-6P => ribose-5P (module M00007, complete in this genome):
(1) D-Fructose 6-phosphate + D-Glyceraldehyde 3-phosphate <=> D-Erythrose 4-phosphate + D-Xylulose 5-phosphate (R01067, EC 2.2.1.1). Catalysed by transketolase: B0A89_13845.
(2) D-Erythrose 4-phosphate + D-Fructose 6-phosphate <=> Sedoheptulose 7-phosphate + D-Glyceraldehyde 3-phosphate. Sedoheptulose 7-phosphate + D-Glyceraldehyde 3-phosphate <=> D-Erythrose 4-phosphate + D-Fructose 6-phosphate (R08575, EC 2.2.1.2). Catalysed by transaldolase: B0A89_03735.
(3) Sedoheptulose 7-phosphate + D-Glyceraldehyde 3-phosphate <=> D-Ribose 5-phosphate + D-Xylulose 5-phosphate (R01641, EC 2.2.1.1). Catalysed by transketolase: B0A89_13845.
(4) D-Xylulose 5-phosphate <=> D-Ribulose 5-phosphate. D-Ribulose 5-phosphate <=> D-Xylulose 5-phosphate (R01529, EC 5.1.3.1). Catalysed by ribulose-phosphate 3-epimerase: B0A89_03330.
(5) D-Ribulose 5-phosphate <=> D-Ribose 5-phosphate. D-Ribose 5-phosphate <=> D-Ribulose 5-phosphate (R01056, EC 5.3.1.6). Catalysed by ribose 5-phosphate isomerase A: B0A89_13360.

Entner-Doudoroff pathway, glucose-6P => glyceraldehyde-3P + pyruvate (module M00008, complete in this genome):
(1) beta-D-Glucose 6-phosphate <=> D-Glucono-1,5-lactone 6-phosphate. beta-D-Glucose 6-phosphate + NADP+ <=> D-Glucono-1,5-lactone 6-phosphate + NADPH + H+ (R02736, EC 1.1.1.363, 1.1.1.49). Catalysed by glucose-6-phosphate 1-dehydrogenase: B0A89_09780.
(2) D-Glucono-1,5-lactone 6-phosphate <=> 6-Phospho-D-gluconate. D-Glucono-1,5-lactone 6-phosphate + H2O <=> 6-Phospho-D-gluconate (R02035, EC 3.1.1.31). Catalysed by 6-phosphogluconolactonase: B0A89_09785.
(3) 6-Phospho-D-gluconate <=> 2-Dehydro-3-deoxy-6-phospho-D-gluconate. 6-Phospho-D-gluconate <=> 2-Dehydro-3-deoxy-6-phospho-D-gluconate + H2O (R02036, EC 4.2.1.12). Catalysed by phosphogluconate dehydratase: B0A89_13740.
(4) 2-Dehydro-3-deoxy-6-phospho-D-gluconate <=> D-Glyceraldehyde 3-phosphate + Pyruvate (R05605, EC 4.1.2.14). Catalysed by 2-dehydro-3-deoxyphosphogluconate aldolase / (4S)-4-hydroxy-2-oxoglutarate aldolase: B0A89_11365.

Catechol ortho-cleavage, catechol => 3-oxoadipate (module M00568, complete in this genome):
(1) Catechol <=> cis,cis-Muconate. Catechol + Oxygen <=> cis,cis-Muconate (R00817, EC 1.13.11.1). Catalysed by catechol 1,2-dioxygenase: B0A89_14320.
(2) cis,cis-Muconate <=> (S)-5-Oxo-2,5-dihydrofuran-2-acetate (R06989, EC 5.5.1.1). Catalysed by muconate cycloisomerase: B0A89_14310.
(3) (S)-5-Oxo-2,5-dihydrofuran-2-acetate <=> 2-Oxo-2,3-dihydrofuran-5-acetate (R06990, EC 5.3.3.4). Catalysed by muconolactone D-isomerase: B0A89_14315.
(4) 2-Oxo-2,3-dihydrofuran-5-acetate <=> 3-Oxoadipate. 2-Oxo-2,3-dihydrofuran-5-acetate + H2O <=> 3-Oxoadipate (R02991, EC 3.1.1.24). Catalysed by 3-oxoadipate enol-lactonase: B0A89_06410, B0A89_14350.

CAM (Crassulacean acid metabolism), light (module M00169, complete in this genome):
(1) (S)-Malate <=> Pyruvate + CO2. (S)-Malate + NADP+ <=> Pyruvate + CO2 + NADPH + H+ (R00216, EC 1.1.1.40). Catalysed by malate dehydrogenase (oxaloacetate-decarboxylating)(NADP+): B0A89_09905.
(2) Pyruvate <=> Phosphoenolpyruvate. ATP + Pyruvate + Orthophosphate <=> AMP + Phosphoenolpyruvate + Diphosphate (R00206, EC 2.7.9.1). Catalysed by pyruvate, orthophosphate dikinase: B0A89_08615.

3-Hydroxypropionate bi-cycle (module M00376, partly present):
(1) Acetyl-CoA <=> Malonyl-CoA. ATP + Acetyl-CoA + HCO3- <=> ADP + Orthophosphate + Malonyl-CoA (R00742, EC 6.4.1.2). Catalysed by acetyl-CoA carboxylase, biotin carboxylase subunit: B0A89_13865; acetyl-CoA carboxylase carboxyl transferase subunit alpha: B0A89_04030; acetyl-CoA carboxylase carboxyl transferase subunit beta: B0A89_03105; acetyl-CoA carboxylase biotin carboxyl carrier protein: B0A89_13860.
(2) Malonyl-CoA <=> 3-Oxopropanoate. Reaction R00740. No gene is listed for this step.
(3) 3-Oxopropanoate <=> 3-Hydroxypropanoate. Reaction R09289. No gene is listed for this step.
(4) 3-Hydroxypropanoate <=> 3-Hydroxypropionyl-CoA. Reaction R09286. No gene is listed for this step.
(5) 3-Hydroxypropionyl-CoA <=> Propenoyl-CoA. 3-Hydroxypropionyl-CoA <=> Propenoyl-CoA + H2O (R03045, EC 4.2.1.17). Catalysed by 3-hydroxyacyl-CoA dehydrogenase / enoyl-CoA hydratase / 3-hydroxybutyryl-CoA epimerase: B0A89_09645.
(6) Propenoyl-CoA <=> Propanoyl-CoA. Reaction R00919. No gene is listed for this step.
(7) Propanoyl-CoA <=> (S)-Methylmalonyl-CoA. Reaction R01859 (B0A89_13680, B0A89_13655), as in step 12 of module M00373.
(8) (S)-Methylmalonyl-CoA <=> (R)-Methylmalonyl-CoA. Reaction R02765 (B0A89_10325), as in step 13 of module M00373.
(9) (R)-Methylmalonyl-CoA <=> Succinyl-CoA. Reaction R00833 (B0A89_13690), as in step 14 of module M00373.
(10) Succinyl-CoA <=> Succinate. Reaction R00406. No gene is listed for this step.
(11) Succinate <=> Fumarate. Quinone + Succinate <=> Hydroquinone + Fumarate (R02164, EC 1.3.5.1). Catalysed by succinate dehydrogenase flavoprotein subunit: B0A89_09575; succinate dehydrogenase iron-sulfur subunit: B0A89_09595; succinate dehydrogenase cytochrome b subunit: B0A89_09565; succinate dehydrogenase membrane anchor subunit: B0A89_09570.
(12) Fumarate <=> (S)-Malate. (S)-Malate <=> Fumarate + H2O (R01082, EC 4.2.1.2). Catalysed by fumarate hydratase, class II: B0A89_01765.
(13) (S)-Malate <=> L-Malyl-CoA. Reaction R00406. No gene is listed for this step.
(14) L-Malyl-CoA <=> Acetyl-CoA + Glyoxylate. Reaction R00473 (B0A89_03920), as in step 10 of module M00373.
(15) From the product of step 6: Propanoyl-CoA <=> L-erythro-3-Methylmalyl-CoA. Reaction R00934 (B0A89_03920), as in step 9 of module M00373.
(16) L-erythro-3-Methylmalyl-CoA <=> 2-Methylfumaryl-CoA. Reaction R05076 (B0A89_09560), as in step 8 of module M00373.
(17) 2-Methylfumaryl-CoA <=> 3-Methylfumaryl-CoA. Reaction R09283. No gene is listed for this step.
(18) 3-Methylfumaryl-CoA <=> (3S)-Citramalyl-CoA. 3-Methylfumaryl-CoA + H2O <=> (3S)-Citramalyl-CoA (R09282, EC 4.2.1.153). Catalysed by 3-methylfumaryl-CoA hydratase: B0A89_09820.
(19) (3S)-Citramalyl-CoA <=> Acetyl-CoA + Pyruvate (R00237, EC 4.1.3.25). Catalysed by malyl-CoA/(S)-citramalyl-CoA lyase: B0A89_03920.

Reductive pentose phosphate cycle (Calvin cycle) (module M00165, partly present):
(1) CO2 + D-Ribulose 1,5-bisphosphate <=> 3-Phospho-D-glycerate. Reaction R00024. No gene is listed for this step.
(2) 3-Phospho-D-glycerate <=> 3-Phospho-D-glyceroyl phosphate. ATP + 3-Phospho-D-glycerate <=> ADP + 3-Phospho-D-glyceroyl phosphate (R01512, EC 2.7.2.3). Catalysed by phosphoglycerate kinase: B0A89_00715.
(3) 3-Phospho-D-glyceroyl phosphate <=> D-Glyceraldehyde 3-phosphate. D-Glyceraldehyde 3-phosphate + Orthophosphate + NAD+ <=> 3-Phospho-D-glyceroyl phosphate + NADH + H+ (R01061, EC 1.2.1.12). Catalysed by glyceraldehyde 3-phosphate dehydrogenase (phosphorylating): B0A89_02115.
(4) D-Glyceraldehyde 3-phosphate <=> Glycerone phosphate (R01015, EC 5.3.1.1). Catalysed by triosephosphate isomerase (TIM): B0A89_10385.
(5) D-Glyceraldehyde 3-phosphate + Glycerone phosphate <=> D-Fructose 1,6-bisphosphate. D-Fructose 1,6-bisphosphate <=> Glycerone phosphate + D-Glyceraldehyde 3-phosphate (R01068, EC 4.1.2.13). Catalysed by fructose-bisphosphate aldolase, class I: B0A89_00730.
(6) D-Fructose 1,6-bisphosphate <=> D-Fructose 6-phosphate. D-Fructose 1,6-bisphosphate + H2O <=> D-Fructose 6-phosphate + Orthophosphate (R00762, EC 3.1.3.11). Catalysed by fructose-1,6-bisphosphatase II / sedoheptulose-1,7-bisphosphatase: B0A89_00690.
(7) D-Fructose 6-phosphate + D-Glyceraldehyde 3-phosphate <=> D-Erythrose 4-phosphate + D-Xylulose 5-phosphate. Reaction R01067 (B0A89_13845), as in step 1 of module M00007.
(8) D-Erythrose 4-phosphate + Glycerone phosphate <=> Sedoheptulose 1,7-bisphosphate. Sedoheptulose 1,7-bisphosphate <=> Glycerone phosphate + D-Erythrose 4-phosphate (R01829, EC 4.1.2.13). Catalysed by fructose-bisphosphate aldolase, class I: B0A89_00730.
(9) From the product of step 7: D-Erythrose 4-phosphate + D-Fructose 6-phosphate <=> Sedoheptulose 7-phosphate + D-Glyceraldehyde 3-phosphate. Reaction R08575 (B0A89_03735), as in step 2 of module M00007.
(10) From the product of step 8: Sedoheptulose 1,7-bisphosphate <=> Sedoheptulose 7-phosphate. Sedoheptulose 1,7-bisphosphate + H2O <=> Sedoheptulose 7-phosphate + Orthophosphate (R01845, EC 3.1.3.11, 3.1.3.37). Catalysed by fructose-1,6-bisphosphatase II / sedoheptulose-1,7-bisphosphatase: B0A89_00690.
(11) Sedoheptulose 7-phosphate + D-Glyceraldehyde 3-phosphate <=> D-Ribose 5-phosphate + D-Xylulose 5-phosphate. Reaction R01641 (B0A89_13845), as in step 3 of module M00007.
(12) D-Ribose 5-phosphate <=> D-Ribulose 5-phosphate. Reaction R01056 (B0A89_13360), as in step 5 of module M00007.
(13) From the product of step 11: D-Xylulose 5-phosphate <=> D-Ribulose 5-phosphate. Reaction R01529 (B0A89_03330), as in step 4 of module M00007.
(14) D-Ribulose 5-phosphate <=> D-Ribulose 1,5-bisphosphate. Reaction R01523. No gene is listed for this step.

Methylaspartate cycle (module M00740, partly present):
(1) Oxaloacetate + Acetyl-CoA <=> Citrate. Citrate + CoA <=> Acetyl-CoA + H2O + Oxaloacetate (R00351, EC 2.3.3.1). Catalysed by citrate synthase: B0A89_12235.
(2) Citrate <=> cis-Aconitate. Citrate <=> cis-Aconitate + H2O (R01325, EC 4.2.1.3). Catalysed by aconitate hydratase A / 2-methylisocitrate dehydratase: B0A89_10470.
(3) cis-Aconitate <=> Isocitrate. Isocitrate <=> cis-Aconitate + H2O (R01900, EC 4.2.1.3). Catalysed by aconitate hydratase A / 2-methylisocitrate dehydratase: B0A89_10470.
(4) Isocitrate <=> Oxalosuccinate. Isocitrate + NADP+ <=> Oxalosuccinate + NADPH + H+ (R01899, EC 1.1.1.42). Catalysed by isocitrate dehydrogenase: B0A89_02840.
(5) Oxalosuccinate <=> 2-Oxoglutarate. Oxalosuccinate <=> 2-Oxoglutarate + CO2 (R00268, EC 1.1.1.42). Catalysed by isocitrate dehydrogenase: B0A89_02840.
(6) 2-Oxoglutarate <=> L-Glutamate. L-Glutamate + NADP+ + H2O <=> 2-Oxoglutarate + Ammonia + NADPH + H+ (R00248, EC 1.4.1.13, 1.4.1.3). Catalysed by glutamate dehydrogenase (NAD(P)+): B0A89_11485; glutamate synthase (NADPH) large chain: B0A89_07670; glutamate synthase (NADPH) small chain: B0A89_07655.
(7) L-Glutamate <=> L-threo-3-Methylaspartate. Reaction R00262. No gene is listed for this step.
(8) L-threo-3-Methylaspartate <=> Mesaconate. Reaction R03696. No gene is listed for this step.
(9) Mesaconate <=> 2-Methylfumaryl-CoA. Reaction R10904. No gene is listed for this step.
(10) 2-Methylfumaryl-CoA <=> L-erythro-3-Methylmalyl-CoA. Reaction R05076 (B0A89_09560), as in step 8 of module M00373.
(11) L-erythro-3-Methylmalyl-CoA <=> Glyoxylate. Reaction R00934 (B0A89_03920), as in step 9 of module M00373.
(12) Glyoxylate + Acetyl-CoA <=> L-Malyl-CoA. Reaction R00473 (B0A89_03920), as in step 10 of module M00373.
(13) L-Malyl-CoA <=> (S)-Malate. Reaction R10612 (B0A89_09550), as in step 11 of module M00373.
(14) (S)-Malate <=> Oxaloacetate. (S)-Malate + NAD+ <=> Oxaloacetate + NADH + H+ (R00342, EC 1.1.1.37). Catalysed by malate dehydrogenase: B0A89_09540.

Pentose phosphate pathway (Pentose phosphate cycle) (module M00004, partly present):
(1) beta-D-Glucose 6-phosphate <=> D-Glucono-1,5-lactone 6-phosphate. Reaction R02736 (B0A89_09780), as in step 1 of module M00008. Alternatively: beta-D-Glucose 6-phosphate + NAD+ <=> D-Glucono-1,5-lactone 6-phosphate + NADH + H+ (R10907, EC 1.1.1.363). Catalysed by glucose-6-phosphate 1-dehydrogenase: B0A89_09780.
(2) D-Glucono-1,5-lactone 6-phosphate <=> 6-Phospho-D-gluconate. Reaction R02035 (B0A89_09785), as in step 2 of module M00008.
(3) 6-Phospho-D-gluconate <=> D-Ribulose 5-phosphate. Reaction R01528 or R10221. No gene is listed for this step.
(4) D-Ribulose 5-phosphate <=> D-Xylulose 5-phosphate. Reaction R01529 (B0A89_03330), as in step 4 of module M00007.
(5) From the product of step 3: D-Ribulose 5-phosphate <=> D-Ribose 5-phosphate. Reaction R01056 (B0A89_13360), as in step 5 of module M00007.
(6) D-Ribose 5-phosphate + D-Xylulose 5-phosphate <=> Sedoheptulose 7-phosphate + D-Glyceraldehyde 3-phosphate. Reaction R01641 (B0A89_13845), as in step 3 of module M00007.
(7) Sedoheptulose 7-phosphate + D-Glyceraldehyde 3-phosphate <=> D-Erythrose 4-phosphate + D-Fructose 6-phosphate. Reaction R08575 (B0A89_03735), as in step 2 of module M00007.
(8) D-Erythrose 4-phosphate + D-Xylulose 5-phosphate <=> D-Fructose 6-phosphate + D-Glyceraldehyde 3-phosphate. Reaction R01067 (B0A89_13845), as in step 1 of module M00007.
(9) D-Fructose 6-phosphate <=> alpha-D-Glucose 6-phosphate. alpha-D-Glucose 6-phosphate <=> D-Fructose 6-phosphate (R13199, EC 5.3.1.9). Catalysed by glucose-6-phosphate isomerase: B0A89_09790.
(10) alpha-D-Glucose 6-phosphate <=> beta-D-Glucose 6-phosphate (R02739, EC 5.3.1.9). Catalysed by glucose-6-phosphate isomerase: B0A89_09790.

Reductive citrate cycle (Arnon-Buchanan cycle) (module M00173, partly present):
(1) Acetyl-CoA <=> Pyruvate. Reaction R01196 or R10866. No gene is listed for this step.
(2) Pyruvate <=> Phosphoenolpyruvate. Reaction R00206 (B0A89_08615), as in step 2 of module M00169.
(3) Phosphoenolpyruvate <=> Oxaloacetate. Reaction R00345. No gene is listed for this step.
(4) Oxaloacetate <=> (S)-Malate. Reaction R00342 (B0A89_09540), as in step 14 of module M00740.
(5) (S)-Malate <=> Fumarate. Reaction R01082 (B0A89_01765), as in step 12 of module M00376.
(6) Fumarate <=> Succinate. Reaction R02164 (B0A89_09575, B0A89_09595, B0A89_09565, B0A89_09570), as in step 11 of module M00376.
(7) Succinate <=> Succinyl-CoA. ATP + Succinate + CoA <=> ADP + Orthophosphate + Succinyl-CoA (R00405, EC 6.2.1.5). Catalysed by succinyl-CoA synthetase alpha subunit: B0A89_08695; succinyl-CoA synthetase beta subunit: B0A89_08700.
(8) Succinyl-CoA <=> 2-Oxoglutarate. Reaction R01197. No gene is listed for this step.
(9) 2-Oxoglutarate <=> Isocitrate. Isocitrate + NADP+ <=> 2-Oxoglutarate + CO2 + NADPH + H+ (R00267, EC 1.1.1.42). Catalysed by isocitrate dehydrogenase: B0A89_02840.
(10) Isocitrate <=> cis-Aconitate. Reaction R01900 (B0A89_10470), as in step 3 of module M00740.
(11) cis-Aconitate <=> Citrate. Reaction R01325 (B0A89_10470), as in step 2 of module M00740.
(12) Citrate <=> (3S)-Citryl-CoA. Reaction R01322. No gene is listed for this step.
(13) (3S)-Citryl-CoA <=> Oxaloacetate + Acetyl-CoA. Reaction R00354. No gene is listed for this step.

Formaldehyde assimilation, serine pathway (module M00346, partly present):
(1) Glycine <=> L-Serine. 5,10-Methylenetetrahydrofolate + Glycine + H2O <=> Tetrahydrofolate + L-Serine (R00945, EC 2.1.2.1). Catalysed by glycine hydroxymethyltransferase: glyA (B0A89_08565).
(2) L-Serine <=> Hydroxypyruvate. L-Serine + Glyoxylate <=> Hydroxypyruvate + Glycine (R00588, EC 2.6.1.45). Catalysed by alanine-glyoxylate transaminase / serine-glyoxylate transaminase / serine-pyruvate transaminase: B0A89_03670.
(3) Hydroxypyruvate <=> D-Glycerate. D-Glycerate + NAD+ <=> Hydroxypyruvate + NADH + H+ (R01388, EC 1.1.1.26, 1.1.1.81). Catalysed by glyoxylate reductase: B0A89_08365; glyoxylate/hydroxypyruvate reductase: B0A89_00910.
(4) D-Glycerate <=> 2-Phospho-D-glycerate. D-Glycerate + ATP <=> 2-Phospho-D-glycerate + ADP (R08572, EC 2.7.1.165). Catalysed by glycerate 2-kinase: B0A89_07290.
(5) 2-Phospho-D-glycerate <=> Phosphoenolpyruvate. 2-Phospho-D-glycerate <=> Phosphoenolpyruvate + H2O (R00658, EC 4.2.1.11). Catalysed by enolase 1/2/3: B0A89_14020.
(6) Phosphoenolpyruvate <=> Oxaloacetate. Reaction R00345. No gene is listed for this step.
(7) Oxaloacetate <=> (S)-Malate. Reaction R00342 (B0A89_09540), as in step 14 of module M00740.
(8) (S)-Malate <=> L-Malyl-CoA. Reaction R01256. No gene is listed for this step.
(9) L-Malyl-CoA <=> Glyoxylate. Reaction R00473 (B0A89_03920), as in step 10 of module M00373.
(10) Glyoxylate <=> Glycine. Reaction R00588 (B0A89_03670), as in step 2 of module M00346.

Assimilatory sulfate reduction, sulfate => H2S (module M00176, partly present):
(1) Sulfate <=> Adenylyl sulfate. ATP + Sulfate <=> Diphosphate + Adenylyl sulfate (R00529, EC 2.7.7.4). Catalysed by sulfate adenylyltransferase: B0A89_09985.
(2) Adenylyl sulfate <=> 3'-Phosphoadenylyl sulfate. Reaction R00509. No gene is listed for this step.
(3) 3'-Phosphoadenylyl sulfate <=> Sulfite. Thioredoxin + 3'-Phosphoadenylyl sulfate <=> Thioredoxin disulfide + Sulfite + Adenosine 3',5'-bisphosphate (R02021, EC 1.8.4.8). Catalysed by phosphoadenosine phosphosulfate reductase: B0A89_03845.
(4) Sulfite <=> Hydrogen sulfide. Hydrogen sulfide + 3 NADP+ + 3 H2O <=> Sulfite + 3 NADPH + 3 H+ (R00858, EC 1.8.1.2). Catalysed by sulfite reductase (NADPH) flavoprotein alpha-component: B0A89_08905; sulfite reductase (NADPH) hemoprotein beta-component: B0A89_03850.

Dimethylsulfoniopropionate (DMSP) degradation, demethylation pathway, DMSP => methanethiol (module M00990, partly present):
(1) S,S-Dimethyl-beta-propiothetin <=> 3-(Methylthio)propanoate. Reaction R10333. No gene is listed for this step.
(2) 3-(Methylthio)propanoate <=> 3-(Methylthio)propanoyl-CoA. ATP + 3-(Methylthio)propanoate + CoA <=> AMP + Diphosphate + 3-(Methylthio)propanoyl-CoA (R10820, EC 6.2.1.44). Catalysed by 3-(methylthio)propionyl---CoA ligase: B0A89_07590.
(3) 3-(Methylthio)propanoyl-CoA <=> 3-(Methylthio)acryloyl-CoA. 3-(Methylthio)propanoyl-CoA + Acceptor <=> 3-(Methylthio)acryloyl-CoA + Reduced acceptor (R11130, EC 1.3.99.41). Catalysed by 3-(methylsulfanyl)propanoyl-CoA dehydrogenase: B0A89_07385, B0A89_09660.
(4) 3-(Methylthio)acryloyl-CoA <=> Methanethiol + Acetaldehyde. 3-(Methylthio)acryloyl-CoA + 2 H2O <=> Acetaldehyde + Methanethiol + CoA + CO2 (R10936, EC 4.2.1.155). Catalysed by (methylthio)acryloyl-CoA hydratase: B0A89_04960.

Further reactions:
  Crotonoyl-CoA <=> (S)-3-Hydroxybutanoyl-CoA. (S)-3-Hydroxybutanoyl-CoA <=> Crotonoyl-CoA + H2O (R03026, EC 4.2.1.17). Catalysed by 3-hydroxyacyl-CoA dehydrogenase / enoyl-CoA hydratase / 3-hydroxybutyryl-CoA epimerase: B0A89_09645.
  (S)-3-Hydroxybutanoyl-CoA <=> Acetoacetyl-CoA. (S)-3-Hydroxybutanoyl-CoA + NAD+ <=> Acetoacetyl-CoA + NADH + H+ (R01975, EC 1.1.1.35). Catalysed by 3-hydroxyacyl-CoA dehydrogenase / enoyl-CoA hydratase / 3-hydroxybutyryl-CoA epimerase: B0A89_09645.
  Catechol <=> 2-Hydroxymuconate semialdehyde. Catechol + Oxygen <=> 2-Hydroxymuconate semialdehyde (R00816, EC 1.13.11.2). Catalysed by catechol 2,3-dioxygenase: B0A89_13105.
  2-Hydroxymuconate <=> gamma-Oxalocrotonate (R03966, EC 5.3.2.6). Catalysed by 4-oxalocrotonate tautomerase: B0A89_11855.
  4-Methylcatechol <=> 2-Hydroxy-5-methyl-cis,cis-muconic semialdehyde. 4-Methylcatechol + Oxygen <=> 2-Hydroxy-5-methyl-cis,cis-muconic semialdehyde (R05295, EC 1.13.11.2). Catalysed by catechol 2,3-dioxygenase: B0A89_13105.
  2-Hydroxy-5-methyl-cis,cis-muconate <=> 2-Oxo-5-methyl-cis-muconate (R05389, EC 5.3.2.6). Catalysed by 4-oxalocrotonate tautomerase: B0A89_11855.
  5-Oxopentanoate <=> Glutarate. 5-Oxopentanoate + NAD+ + H2O <=> Glutarate + NADH + H+ (R02401, EC 1.2.1.20). Catalysed by succinate-semialdehyde dehydrogenase / glutarate-semialdehyde dehydrogenase: gabD (B0A89_06535).
  Glutaryl-CoA <=> Crotonoyl-CoA. Glutaryl-CoA + Electron-transferring flavoprotein <=> Crotonoyl-CoA + Reduced electron-transferring flavoprotein + CO2 (R02488, EC 1.3.8.6). Catalysed by glutaryl-CoA dehydrogenase: B0A89_09385.
  Delta1-Piperideine-2-carboxylate <=> L-Pipecolate. L-Pipecolate + NADP+ <=> Delta1-Piperideine-2-carboxylate + NADPH + H+ (R02203, EC 1.5.1.21). Catalysed by delta1-piperideine-2-carboxylate reductase: B0A89_11830.
  trans-Cinnamate <=> cis-3-(3-Carboxyethenyl)-3,5-cyclohexadiene-1,2-diol. trans-Cinnamate + Oxygen + NADH + H+ <=> cis-3-(3-Carboxyethenyl)-3,5-cyclohexadiene-1,2-diol + NAD+ (R06783, EC 1.14.12.19). Catalysed by 3-phenylpropionate/trans-cinnamate dioxygenase ferredoxin reductase component: B0A89_04345.
  2-(1,2-Epoxy-1,2-dihydrophenyl)acetyl-CoA <=> 2-Oxepin-2(3H)-ylideneacetyl-CoA (R09837, EC 5.3.3.18). Catalysed by 2-(1,2-epoxy-1,2-dihydrophenyl)acetyl-CoA isomerase: B0A89_06790.
  3-Oxo-5,6-dehydrosuberyl-CoA <=> 5-Carboxy-2-pentenoyl-CoA. 3-Oxo-5,6-dehydrosuberyl-CoA + CoA <=> 5-Carboxy-2-pentenoyl-CoA + Acetyl-CoA (R09839, EC 2.3.1.223). Catalysed by 2-(1,2-epoxy-1,2-dihydrophenyl)acetyl-CoA isomerase: B0A89_06790.
  5-Carboxy-2-pentenoyl-CoA <=> (3S)-3-Hydroxyadipyl-CoA. 5-Carboxy-2-pentenoyl-CoA + H2O <=> (3S)-3-Hydroxyadipyl-CoA (R06942, EC 4.2.1.17). Catalysed by 3-hydroxyacyl-CoA dehydrogenase / enoyl-CoA hydratase / 3-hydroxybutyryl-CoA epimerase: B0A89_09645.
  (3S)-3-Hydroxyadipyl-CoA <=> 3-Oxoadipyl-CoA. (3S)-3-Hydroxyadipyl-CoA + NAD+ <=> 3-Oxoadipyl-CoA + NADH + H+ (R06941, EC 1.1.1.157, 1.1.1.35). Catalysed by 3-hydroxybutyryl-CoA dehydrogenase: B0A89_07430; 3-hydroxyacyl-CoA dehydrogenase / enoyl-CoA hydratase / 3-hydroxybutyryl-CoA epimerase: B0A89_09645.
  Acetate <=> Acetyl-CoA. ATP + Acetate + CoA <=> AMP + Diphosphate + Acetyl-CoA (R00235, EC 6.2.1.1). Catalysed by acetyl-CoA synthetase: B0A89_12020, B0A89_14370.
  Formate + Tetrahydrofolate <=> 10-Formyltetrahydrofolate. Tetrahydrofolate + Formate + ATP <=> ADP + Orthophosphate + 10-Formyltetrahydrofolate (R00943, EC 6.3.4.3). Catalysed by formate--tetrahydrofolate ligase: B0A89_12135.
  10-Formyltetrahydrofolate <=> 5,10-Methenyltetrahydrofolate. 5,10-Methenyltetrahydrofolate + H2O <=> 10-Formyltetrahydrofolate + H+ (R01655, EC 3.5.4.9). Catalysed by methylenetetrahydrofolate dehydrogenase (NADP+) / methenyltetrahydrofolate cyclohydrolase: B0A89_03740.
  5,10-Methenyltetrahydrofolate <=> 5,10-Methylenetetrahydrofolate. 5,10-Methylenetetrahydrofolate + NADP+ <=> 5,10-Methenyltetrahydrofolate + NADPH (R01220, EC 1.5.1.5). Catalysed by methylenetetrahydrofolate dehydrogenase (NADP+) / methenyltetrahydrofolate cyclohydrolase: B0A89_03740.
  5,10-Methylenetetrahydrofolate <=> 5-Methyltetrahydrofolate. 5-Methyltetrahydrofolate + NAD+ <=> 5,10-Methylenetetrahydrofolate + NADH + H+ (R07168, EC 1.5.1.54). Catalysed by methylenetetrahydrofolate reductase (NADH): B0A89_03010.
  (2R)-3-Sulfolactate <=> 3-Sulfopyruvate. (2R)-3-Sulfolactate + NAD+ <=> 3-Sulfopyruvate + NADH + H+ (R07136, EC 1.1.1.37). Catalysed by malate dehydrogenase: B0A89_09540.
  L-Aspartate <=> 4-Phospho-L-aspartate. ATP + L-Aspartate <=> ADP + 4-Phospho-L-aspartate (R00480, EC 2.7.2.4). Catalysed by aspartate kinase: B0A89_03500.
  4-Phospho-L-aspartate <=> L-Aspartate 4-semialdehyde. L-Aspartate 4-semialdehyde + Orthophosphate + NADP+ <=> 4-Phospho-L-aspartate + NADPH + H+ (R02291, EC 1.2.1.11). Catalysed by aspartate-semialdehyde dehydrogenase: B0A89_05970.
  2-Dehydro-3-deoxy-D-gluconate <=> 2-Dehydro-3-deoxy-6-phospho-D-gluconate. ATP + 2-Dehydro-3-deoxy-D-gluconate <=> ADP + 2-Dehydro-3-deoxy-6-phospho-D-gluconate (R01541, EC 2.7.1.45). Catalysed by 2-dehydro-3-deoxygluconokinase: B0A89_00150.
  3-Oxopropanoate <=> Acetyl-CoA. 3-Oxopropanoate + CoA + NAD+ <=> Acetyl-CoA + CO2 + NADH + H+ (R00705, EC 1.2.1.18, 1.2.1.27). Catalysed by malonate-semialdehyde dehydrogenase (acetylating) / methylmalonate-semialdehyde dehydrogenase: B0A89_02170.
  3-Oxopropanoate <=> Acetyl-CoA. 3-Oxopropanoate + CoA + NADP+ <=> Acetyl-CoA + CO2 + NADPH + H+ (R00706, EC 1.2.1.18). Catalysed by malonate-semialdehyde dehydrogenase (acetylating) / methylmalonate-semialdehyde dehydrogenase: B0A89_02170.
  D-Fructose 6-phosphate <=> D-Fructose 1,6-bisphosphate. ATP + D-Fructose 6-phosphate <=> ADP + D-Fructose 1,6-bisphosphate (R00756, EC 2.7.1.11). Catalysed by 6-phosphofructokinase 2: B0A89_03350.
  Oxaloacetate <=> Phosphoenolpyruvate. ATP + Oxaloacetate <=> ADP + Phosphoenolpyruvate + CO2 (R00341, EC 4.1.1.49). Catalysed by phosphoenolpyruvate carboxykinase (ATP): B0A89_09740.
  Methanol <=> Formaldehyde. Methanol + 2 Ferricytochrome cL <=> Formaldehyde + 2 Ferrocytochrome cL + 2 H+ (R01146, EC 1.1.2.10). Catalysed by lanthanide-dependent methanol dehydrogenase: B0A89_05630.
  Thiosulfate <=> Sulfate. Thiosulfate + 5 H2O + 8 Ferricytochrome c <=> 2 Sulfate + 8 Ferrocytochrome c + 10 H+ (R10151). Catalysed by sulfur-oxidizing protein SoxY: B0A89_07890.
